One subsystem of EMBL GEMs Sphingomonas phyllosphaerae 5 2, a genome-scale metabolic model of Sphingomonas phyllosphaerae 5 2: 3 reactions and 3 genes.
The model file names no subsystems; reactions are grouped by the subsystem or pathway that their identifiers have in BiGG, VMH, KEGG or MetaCyc, so a group may be only a fragment of its pathway.

- Crotonoyl-CoA + H+ + NADH -> Butanoyl-CoA + NAD+ in the cytosol. Acyl-CoA dehydrogenase (butanoyl-CoA) (EC 1.3.99.2), encoded by WP_022686166.1 or WP_028056944.1.
- H+ + Trans-Hex-2-enoyl-CoA + NADH -> Hexanoyl-CoA (n-C6:0CoA) + NAD+ in the cytosol. Acyl-CoA dehydrogenase (hexanoyl-CoA) (EC 1.3.1.44), encoded by WP_022686166.1 or WP_028056944.1.
- ATP + CoA + Tetradecanoate (n-C14:0) -> AMP + Diphosphate + Tetradecanoyl-CoA (n-C14:0CoA) in the cytosol. Fatty acid  CoA ligase  tetradecanoate, encoded by WP_022685121.1.

Subsystem: Fatty Acid Degradation